Pathway: Metabolic pathways - Streptomyces nigrescens (part 6 of 10)
KEGG pathway snig01100
Organism: Streptomyces nigrescens (Prokaryotes > Bacteria > Actinomycetota > Streptomyces)
Projected from a reference pathway through KEGG orthologs, so not all of it need apply to this organism.

[Further reactions]
3-Oxodecanoyl-[acp] <=> (3R)-3-Hydroxydecanoyl-[acyl-carrier protein]. (3R)-3-Hydroxydecanoyl-[acyl-carrier protein] + NADP+ <=> 3-Oxodecanoyl-[acp] + NADPH (R04534, EC 1.1.1.100). Catalysed by 3-oxoacyl-[acyl-carrier protein] reductase: HEK616_06820, HEK616_16450, HEK616_16700, HEK616_18950, HEK616_24230, fabG_3, HEK616_39450, fabG_6, HEK616_50120, HEK616_53080, HEK616_58220, HEK616_65000, HEK616_74710.
Decanoyl-[acp] + Malonyl-[acyl-carrier protein] <=> 3-Oxododecanoyl-[acp]. Decanoyl-[acp] + Malonyl-[acyl-carrier protein] <=> 3-Oxododecanoyl-[acp] + CO2 + Acyl-carrier protein (R04963, EC 2.3.1.179). Catalysed by 3-oxoacyl-[acyl-carrier-protein] synthase II: fabF_1, HEK616_10860, fabF_2, fabF_3, HEK616_65030, HEK616_65050, fabF_5.
3-Oxododecanoyl-[acp] <=> (3R)-3-Hydroxydodecanoyl-[acyl-carrier protein]. (3R)-3-Hydroxydodecanoyl-[acyl-carrier protein] + NADP+ <=> 3-Oxododecanoyl-[acp] + NADPH + H+ (R04964, EC 1.1.1.100). Catalysed by 3-oxoacyl-[acyl-carrier protein] reductase: HEK616_06820, HEK616_16450, HEK616_16700, HEK616_18950, HEK616_24230, fabG_3, HEK616_39450, fabG_6, HEK616_50120, HEK616_53080, HEK616_58220, HEK616_65000, HEK616_74710.
Dodecanoyl-[acyl-carrier protein] + Malonyl-[acyl-carrier protein] <=> 3-Oxotetradecanoyl-[acp]. Dodecanoyl-[acyl-carrier protein] + Malonyl-[acyl-carrier protein] <=> 3-Oxotetradecanoyl-[acp] + CO2 + Acyl-carrier protein (R04726, EC 2.3.1.179). Catalysed by 3-oxoacyl-[acyl-carrier-protein] synthase II: fabF_1, HEK616_10860, fabF_2, fabF_3, HEK616_65030, HEK616_65050, fabF_5.
3-Oxotetradecanoyl-[acp] <=> (3R)-3-Hydroxytetradecanoyl-[acyl-carrier protein]. (3R)-3-Hydroxytetradecanoyl-[acyl-carrier protein] + NADP+ <=> 3-Oxotetradecanoyl-[acp] + NADPH + H+ (R04566, EC 1.1.1.100). Catalysed by 3-oxoacyl-[acyl-carrier protein] reductase: HEK616_06820, HEK616_16450, HEK616_16700, HEK616_18950, HEK616_24230, fabG_3, HEK616_39450, fabG_6, HEK616_50120, HEK616_53080, HEK616_58220, HEK616_65000, HEK616_74710.
Tetradecanoyl-[acp] + Malonyl-[acyl-carrier protein] <=> 3-Oxohexadecanoyl-[acp]. Tetradecanoyl-[acp] + Malonyl-[acyl-carrier protein] <=> 3-Oxohexadecanoyl-[acp] + CO2 + Acyl-carrier protein (R04968, EC 2.3.1.179). Catalysed by 3-oxoacyl-[acyl-carrier-protein] synthase II: fabF_1, HEK616_10860, fabF_2, fabF_3, HEK616_65030, HEK616_65050, fabF_5.
3-Oxohexadecanoyl-[acp] <=> (3R)-3-Hydroxypalmitoyl-[acyl-carrier protein]. (3R)-3-Hydroxypalmitoyl-[acyl-carrier protein] + NADP+ <=> 3-Oxohexadecanoyl-[acp] + NADPH + H+ (R04543, EC 1.1.1.100). Catalysed by 3-oxoacyl-[acyl-carrier protein] reductase: HEK616_06820, HEK616_16450, HEK616_16700, HEK616_18950, HEK616_24230, fabG_3, HEK616_39450, fabG_6, HEK616_50120, HEK616_53080, HEK616_58220, HEK616_65000, HEK616_74710.
3-Oxopropanoate <=> 3-Hydroxypropanoate. 3-Hydroxypropanoate + NADP+ <=> 3-Oxopropanoate + NADPH + H+ (R09289, EC 1.1.1.-). Catalysed by 3-hydroxypropanoate dehydrogenase: HEK616_59910.
3-Hydroxypropionyl-CoA <=> Propenoyl-CoA. 3-Hydroxypropionyl-CoA <=> Propenoyl-CoA + H2O (R03045, EC 4.2.1.17). Catalysed by enoyl-CoA hydratase: HEK616_56290; 3-hydroxyacyl-CoA dehydrogenase / enoyl-CoA hydratase / 3-hydroxybutyryl-CoA epimerase: HEK616_45960.
Propanoyl-CoA <=> L-erythro-3-Methylmalyl-CoA. Propanoyl-CoA + Glyoxylate <=> L-erythro-3-Methylmalyl-CoA (R00934, EC 4.1.3.24). Catalysed by malyl-CoA/(S)-citramalyl-CoA lyase: citE_1.
(3S)-Citramalyl-CoA <=> Acetyl-CoA + Pyruvate (R00237, EC 4.1.3.25). Catalysed by malyl-CoA/(S)-citramalyl-CoA lyase: citE_1.
Long-chain trans-2-enoyl-[acyl-carrier protein] => Long-chain acyl-[acyl-carrier protein]. Long-chain acyl-[acyl-carrier protein] + NAD+ <=> Long-chain trans-2-enoyl-[acyl-carrier protein] + NADH + H+ (R13261, EC 1.3.1.118). Catalysed by meromycolic acid enoyl-[acyl-carrier protein] reductase: HEK616_16710, HEK616_70990.
Very-long-chain trans-2-enoyl-[acyl-carrier protein] => Very-long-chain acyl-[acyl-carrier protein]. Very-long-chain acyl-[acyl-carrier protein] + NAD+ <=> Very-long-chain trans-2-enoyl-[acyl-carrier protein] + NADH + H+ (R13265, EC 1.3.1.118). Catalysed by meromycolic acid enoyl-[acyl-carrier protein] reductase: HEK616_16710, HEK616_70990.
Ultra-long-chain mono-unsaturated trans-2-enoyl-[acyl-carrier protein] <=> Ultra-long-chain mono-unsaturated acyl-[acyl-carrier protein]. Ultra-long-chain mono-unsaturated acyl-[acyl-carrier protein] + NAD+ <=> Ultra-long-chain mono-unsaturated trans-2-enoyl-[acyl-carrier protein] + NADH + H+ (R13269, EC 1.3.1.118). Catalysed by meromycolic acid enoyl-[acyl-carrier protein] reductase: HEK616_16710, HEK616_70990.
Ultra-long-chain di-unsaturated trans-2-enoyl-[acyl-carrier protein] <=> Ultra-long-chain di-unsaturated acyl-[acyl-carrier protein]. Ultra-long-chain di-unsaturated acyl-[acyl-carrier protein] + NAD+ <=> Ultra-long-chain di-unsaturated trans-2-enoyl-[acyl-carrier protein] + NADH + H+ (R13273, EC 1.3.1.118). Catalysed by meromycolic acid enoyl-[acyl-carrier protein] reductase: HEK616_16710, HEK616_70990.
2-Hydroxymuconate <=> gamma-Oxalocrotonate (R03966, EC 5.3.2.6). Catalysed by 4-oxalocrotonate tautomerase: HEK616_49100, HEK616_75840.
2-Hydroxy-5-methyl-cis,cis-muconate <=> 2-Oxo-5-methyl-cis-muconate (R05389, EC 5.3.2.6). Catalysed by 4-oxalocrotonate tautomerase: HEK616_49100, HEK616_75840.
3-Oxo-OPC8-CoA <=> OPC6-CoA. OPC6-CoA + Acetyl-CoA <=> CoA + 3-Oxo-OPC8-CoA (R07891, EC 2.3.1.16). Catalysed by acetyl-CoA acyltransferase: HEK616_11810, HEK616_50640.
3-Oxo-OPC6-CoA <=> OPC4-CoA. OPC4-CoA + Acetyl-CoA <=> CoA + 3-Oxo-OPC6-CoA (R07895, EC 2.3.1.16). Catalysed by acetyl-CoA acyltransferase: HEK616_11810, HEK616_50640.
3-Oxo-OPC4-CoA <=> (+)-7-Isojasmonic acid CoA. (+)-7-Isojasmonic acid CoA + Acetyl-CoA <=> CoA + 3-Oxo-OPC4-CoA (R07899, EC 2.3.1.16). Catalysed by acetyl-CoA acyltransferase: HEK616_11810, HEK616_50640.
(2S)-Ethylmalonyl-CoA <=> (2R)-Ethylmalonyl-CoA (R09979, EC 5.1.99.1). Catalysed by methylmalonyl-CoA/ethylmalonyl-CoA epimerase: HEK616_56880.
(2R)-Ethylmalonyl-CoA <=> (2S)-Methylsuccinyl-CoA (R09292, EC 5.4.99.63). Catalysed by ethylmalonyl-CoA mutase: HEK616_47030.
2-Oxoglutarate <=> L-Glutamate. L-Glutamate + NADP+ + H2O <=> 2-Oxoglutarate + Ammonia + NADPH + H+ (R00248, EC 1.4.1.13, 1.4.1.4). Catalysed by glutamate dehydrogenase (NADP+): HEK616_55510; glutamate synthase (NADPH) large chain: HEK616_14790; glutamate synthase (NADPH) small chain: gltD (HEK616_14800), HEK616_26860.
D-Erythrose 4-phosphate + Glycerone phosphate <=> Sedoheptulose 1,7-bisphosphate. Sedoheptulose 1,7-bisphosphate <=> Glycerone phosphate + D-Erythrose 4-phosphate (R01829, EC 4.1.2.13). Catalysed by fructose-bisphosphate aldolase, class II: fbaA, fba.
5'-Methylthioadenosine <=> S-Methyl-5-thio-D-ribose 1-phosphate. 5'-Methylthioadenosine + Orthophosphate <=> Adenine + S-Methyl-5-thio-D-ribose 1-phosphate (R01402, EC 2.4.2.28). Catalysed by 5'-methylthioadenosine phosphorylase: HEK616_01260, HEK616_51320; purine-nucleoside/S-methyl-5'-thioadenosine phosphorylase / adenosine deaminase: HEK616_14180.
S-Methyl-5-thio-D-ribose 1-phosphate <=> S-Methyl-5-thio-D-ribulose 1-phosphate (R04420, EC 5.3.1.23). Catalysed by methylthioribose-1-phosphate isomerase: mtnA (HEK616_03700), HEK616_51350.
2,3-Diketo-5-methylthiopentyl-1-phosphate <=> 1,2-Dihydroxy-5-(methylthio)pent-1-en-3-one. 2,3-Diketo-5-methylthiopentyl-1-phosphate + H2O <=> 1,2-Dihydroxy-5-(methylthio)pent-1-en-3-one + Orthophosphate (R07395, EC 3.1.3.77). Catalysed by enolase-phosphatase E1: mtnC (HEK616_51330).
1,2-Dihydroxy-5-(methylthio)pent-1-en-3-one <=> 4-Methylthio-2-oxobutanoic acid. 1,2-Dihydroxy-5-(methylthio)pent-1-en-3-one + Oxygen <=> 4-Methylthio-2-oxobutanoic acid + Formate (R07364, EC 1.13.11.54). Catalysed by 1,2-dihydroxy-3-keto-5-methylthiopentene dioxygenase: mtnD (HEK616_51340).
(S)-3-Hydroxy-3-methylglutaryl-CoA <=> (R)-Mevalonate. (R)-Mevalonate + CoA + 2 NADP+ <=> (S)-3-Hydroxy-3-methylglutaryl-CoA + 2 NADPH + 2 H+ (R02082, EC 1.1.1.34). Catalysed by hydroxymethylglutaryl-CoA reductase (NADPH): HEK616_79450.
trans-Anhydromevalonate 5-phosphate <=> Isopentenyl phosphate. trans-Anhydromevalonate 5-phosphate <=> Isopentenyl phosphate + CO2 (R12895, EC 4.1.1.126). Catalysed by flavin prenyltransferase: ubiX (HEK616_72960).
Chorismate <=> 2-Amino-2-deoxyisochorismate. 2-Amino-2-deoxyisochorismate + L-Glutamate <=> Chorismate + L-Glutamine (R08956, EC 2.6.1.86). Catalysed by 2-amino-4-deoxychorismate synthase: HEK616_13800, phzE1 (HEK616_55580).
2-Amino-2-deoxyisochorismate <=> (5S,6S)-6-Amino-5-hydroxycyclohexa-1,3-diene-1-carboxylate. 2-Amino-2-deoxyisochorismate + H2O <=> (5S,6S)-6-Amino-5-hydroxycyclohexa-1,3-diene-1-carboxylate + Pyruvate (R11463, EC 3.3.2.15). Catalysed by trans-2,3-dihydro-3-hydroxyanthranilic acid synthase: phzD1 (HEK616_55590).
Dolichyl phosphate D-mannose + [Protein]-L-serine <=> (Man)1 (Ser/Thr)1. Dolichyl phosphate D-mannose + [Protein]-L-serine <=> Dolichyl phosphate + G13027 (R07620, EC 2.4.1.109). Catalysed by dolichyl-phosphate-mannose-protein mannosyltransferase: HEK616_02000.
(1R,6R)-6-Hydroxy-2-succinylcyclohexa-2,4-diene-1-carboxylate <=> 2-Succinylbenzoate. 2-Succinylbenzoate + H2O <=> (1R,6R)-6-Hydroxy-2-succinylcyclohexa-2,4-diene-1-carboxylate (R04031, EC 4.2.1.113). Catalysed by o-succinylbenzoate synthase: HEK616_77470.
L-Lysine <=> D-Lysine (R00460, EC 5.1.1.10). Catalysed by amino-acid racemase: HEK616_29060.
L-2-Aminoadipate 6-semialdehyde <=> L-2-Aminoadipate (R13037). Catalysed by L-aminoadipate-semialdehyde dehydrogenase: HEK616_22600.
L-2-Aminoadipate <=> 2-Oxoadipate. L-2-Aminoadipate + 2-Oxoglutarate <=> 2-Oxoadipate + L-Glutamate (R01939, EC 2.6.1.39). Catalysed by 2-aminoadipate transaminase: HEK616_00620.
Pretetramid <=> 6-Methylpretetramide. S-Adenosyl-L-methionine + Pretetramid <=> S-Adenosyl-L-homocysteine + 6-Methylpretetramide (R09189, EC 2.1.1.-). Catalysed by C-methyltransferase: HEK616_24460.
2-Phosphoglycolate <=> Glycolate. 2-Phosphoglycolate + H2O <=> Glycolate + Orthophosphate (R01334, EC 3.1.3.18). Catalysed by phosphoglycolate phosphatase: gph (HEK616_50940), HEK616_63340.
Glycolate + Oxygen <=> Glyoxylate + Hydrogen peroxide (R00475, EC 1.1.3.15). Catalysed by glycolate dehydrogenase FAD-linked subunit: HEK616_04440.
Glyoxylate + L-Glutamate <=> 2-Oxoglutarate + Glycine. Glycine + 2-Oxoglutarate <=> Glyoxylate + L-Glutamate (R00372, EC 2.6.1.-). Catalysed by 2-aminoadipate transaminase: HEK616_00620.
Glyoxylate <=> Glycine. L-Alanine + Glyoxylate <=> Pyruvate + Glycine (R00369, EC 2.6.1.-). Catalysed by 2-aminoadipate transaminase: HEK616_00620.
Malonyl-[acp] methyl ester <=> 3-Ketoglutaryl-[acp] methyl ester. Malonyl-[acp] methyl ester + Malonyl-[acyl-carrier protein] <=> 3-Ketoglutaryl-[acp] methyl ester + CO2 + Acyl-carrier protein (R10115, EC 2.3.1.179). Catalysed by 3-oxoacyl-[acyl-carrier-protein] synthase II: fabF_1, HEK616_10860, fabF_2, fabF_3, HEK616_65030, HEK616_65050, fabF_5.
3-Ketoglutaryl-[acp] methyl ester <=> 3-Hydroxyglutaryl-[acp] methyl ester. 3-Ketoglutaryl-[acp] methyl ester + NADPH + H+ <=> 3-Hydroxyglutaryl-[acp] methyl ester + NADP+ (R10116, EC 1.1.1.100). Catalysed by 3-oxoacyl-[acyl-carrier protein] reductase: HEK616_06820, HEK616_16450, HEK616_16700, HEK616_18950, HEK616_24230, fabG_3, HEK616_39450, fabG_6, HEK616_50120, HEK616_53080, HEK616_58220, HEK616_65000, HEK616_74710.
Glutaryl-[acp] methyl ester <=> 3-Ketopimeloyl-[acp] methyl ester. Glutaryl-[acp] methyl ester + Malonyl-[acyl-carrier protein] <=> 3-Ketopimeloyl-[acp] methyl ester + CO2 + Acyl-carrier protein (R10119, EC 2.3.1.179). Catalysed by 3-oxoacyl-[acyl-carrier-protein] synthase II: fabF_1, HEK616_10860, fabF_2, fabF_3, HEK616_65030, HEK616_65050, fabF_5.
3-Ketopimeloyl-[acp] methyl ester <=> 3-Hydroxypimeloyl-[acp] methyl ester. 3-Ketopimeloyl-[acp] methyl ester + NADPH + H+ <=> 3-Hydroxypimeloyl-[acp] methyl ester + NADP+ (R10120, EC 1.1.1.100). Catalysed by 3-oxoacyl-[acyl-carrier protein] reductase: HEK616_06820, HEK616_16450, HEK616_16700, HEK616_18950, HEK616_24230, fabG_3, HEK616_39450, fabG_6, HEK616_50120, HEK616_53080, HEK616_58220, HEK616_65000, HEK616_74710.
D-Ribulose 1-phosphate <=> Glycerone phosphate. D-Ribulose 1-phosphate <=> Glycerone phosphate + Glycolaldehyde (R12696, EC 4.1.2.17). Catalysed by L-fuculose-phosphate aldolase: HEK616_16320.
Demethylmenaquinol <=> Menaquinol. Demethylmenaquinol + S-Adenosyl-L-methionine <=> Menaquinol + S-Adenosyl-L-homocysteine (R09736, EC 2.1.1.163). Catalysed by demethylmenaquinone methyltransferase / 2-methoxy-6-polyprenyl-1,4-benzoquinol methylase: menG (HEK616_73210).
4-Hydroxybenzoate + all-trans-Polyprenyl diphosphate <=> 4-Hydroxy-3-polyprenylbenzoate. all-trans-Polyprenyl diphosphate + 4-Hydroxybenzoate <=> 4-Hydroxy-3-polyprenylbenzoate + Diphosphate (R05000, EC 2.5.1.39). Catalysed by 4-hydroxybenzoate polyprenyltransferase: ubiA (HEK616_72930).
4-Hydroxy-3-polyprenylbenzoate <=> 2-Polyprenylphenol. 2-Polyprenylphenol + CO2 <=> 4-Hydroxy-3-polyprenylbenzoate (R04985, EC 4.1.1.98). Catalysed by 4-hydroxy-3-polyprenylbenzoate decarboxylase: HEK616_72920; flavin prenyltransferase: ubiX.
2-Methoxy-6-all-trans-polyprenyl-1,4-benzoquinol <=> 5-Methoxy-2-methyl-3-(all-trans-polyprenyl)benzene-1,4-diol. S-Adenosyl-L-methionine + 2-Methoxy-6-all-trans-polyprenyl-1,4-benzoquinol <=> S-Adenosyl-L-homocysteine + 5-Methoxy-2-methyl-3-(all-trans-polyprenyl)benzene-1,4-diol (R09737, EC 2.1.1.201). Catalysed by demethylmenaquinone methyltransferase / 2-methoxy-6-polyprenyl-1,4-benzoquinol methylase: menG.
UDP-glucose <=> UDP-glucuronate. UDP-glucose + H2O + 2 NAD+ <=> UDP-glucuronate + 2 NADH + 2 H+ (R00286, EC 1.1.1.22). Catalysed by UDPglucose 6-dehydrogenase: HEK616_03190.
Xylitol <=> D-Xylulose. Xylitol + NAD+ <=> D-Xylulose + NADH + H+ (R01896, EC 1.1.1.14). Catalysed by L-iditol 2-dehydrogenase: HEK616_29600.
D-Xylulose <=> D-Xylulose 5-phosphate. ATP + D-Xylulose <=> ADP + D-Xylulose 5-phosphate (R01639, EC 2.7.1.17). Catalysed by xylulokinase: HEK616_09630, xylB (HEK616_44250), HEK616_75590, HEK616_75600.
L-Galactose <=> L-Galactono-1,4-lactone. L-Galactose + NAD+ <=> L-Galactono-1,4-lactone + NADH + H+ (R07675, EC 1.1.1.122). Catalysed by D-threo-aldose 1-dehydrogenase: HEK616_18930.
Oxaloacetate <=> L-Aspartate. L-Aspartate + 2-Oxoglutarate <=> Oxaloacetate + L-Glutamate (R00355, EC 2.6.1.1). Catalysed by aspartate aminotransferase: HEK616_25910, HEK616_73830.
Pyruvate <=> L-Alanine. L-Alanine + 2-Oxoglutarate <=> Pyruvate + L-Glutamate (R00258, EC 2.6.1.2). Catalysed by alanine-synthesizing transaminase: HEK616_44610, HEK616_60420.
Anthraniloyl-CoA <=> 2-Methylquinolin-4-ol. Anthraniloyl-CoA + 2 Malonyl-CoA <=> 2-Methylquinolin-4-ol + 3 CO2 + 3 CoA (R12049, EC 2.3.1.-). Catalysed by acyl carrier protein: acpP_1 (HEK616_02510), acpP_2 (HEK616_10870), HEK616_21190.
Indoleglycerol phosphate <=> Indole. Indoleglycerol phosphate <=> Indole + D-Glyceraldehyde 3-phosphate (R02340, EC 4.2.1.20). Catalysed by tryptophan synthase alpha chain: trpA; tryptophan synthase beta chain: trpB.
Protomycinolide IV <=> Mycinamicin VIII. dTDP-D-desosamine + Protomycinolide IV <=> Mycinamicin VIII + dTDP (R10876, EC 2.4.1.-). Catalysed by protomycinolide IV desosaminyltransferase: HEK616_47400.
Acetate <=> Acetyl-CoA. ATP + Acetate + CoA <=> AMP + Diphosphate + Acetyl-CoA (R00235, EC 6.2.1.1). Catalysed by acetyl-CoA synthetase: acsA_1 (HEK616_66940), acsA_2 (HEK616_79290).
D-Glucose 1-phosphate <=> UDP-glucose. UTP + D-Glucose 1-phosphate <=> Diphosphate + UDP-glucose (R00289, EC 2.7.7.9). Catalysed by UTP--glucose-1-phosphate uridylyltransferase: HEK616_01320.
L-Gulonate <=> L-Gulono-1,4-lactone. L-Gulono-1,4-lactone + H2O <=> L-Gulonate (R02933, EC 3.1.1.17). Catalysed by gluconolactonase: HEK616_76830.
5,10-Methylenetetrahydrofolate <=> 5-Methyltetrahydrofolate. 5-Methyltetrahydrofolate + NAD+ <=> 5,10-Methylenetetrahydrofolate + NADH + H+ (R07168, EC 1.5.1.54). Catalysed by methylenetetrahydrofolate reductase (NADH): HEK616_13930.
2-Oxo-3-hydroxy-4-phosphobutanoate <=> O-Phospho-4-hydroxy-L-threonine. O-Phospho-4-hydroxy-L-threonine + 2-Oxoglutarate <=> 2-Oxo-3-hydroxy-4-phosphobutanoate + L-Glutamate (R05085, EC 2.6.1.52). Catalysed by phosphoserine aminotransferase: serC.
Pyridoxine phosphate <=> Pyridoxal phosphate. Pyridoxine phosphate + Oxygen <=> Hydrogen peroxide + Pyridoxal phosphate (R00278, EC 1.4.3.5). Catalysed by pyridoxamine 5'-phosphate oxidase: HEK616_00220, pdxH (HEK616_62910).
L-4-Hydroxyphenylglycine + L-Arginine + L-Serine <=> Nocardicin G. 5 ATP + 3 L-4-Hydroxyphenylglycine + L-Arginine + L-Serine + H2O <=> 5 AMP + 5 Diphosphate + Nocardicin G + L-4-Hydroxyphenylglycyl-L-arginine (R10880). Catalysed by MbtH protein: HEK616_51380, mbtH (HEK616_75220).
D-Galactonate <=> 2-Dehydro-3-deoxy-D-galactonate. D-Galactonate <=> 2-Dehydro-3-deoxy-D-galactonate + H2O (R03033, EC 4.2.1.6). Catalysed by galactonate dehydratase: dgoA (HEK616_11190), HEK616_75700.
O-Phospho-L-serine <=> N-[(2S)-2-Amino-2-carboxyethyl]-L-glutamate. O-Phospho-L-serine + L-Glutamate <=> N-[(2S)-2-Amino-2-carboxyethyl]-L-glutamate + Orthophosphate (R11705, EC 2.5.1.140). Catalysed by N-(2-amino-2-carboxyethyl)-L-glutamate synthase: cysK_1 (HEK616_21240), cysK_2 (HEK616_75350).
Thiamin monophosphate <=> Thiamine. Thiamin monophosphate + H2O <=> Thiamine + Orthophosphate (R02135, EC 3.1.3.100). Catalysed by ribosome biogenesis GTPase / thiamine phosphate phosphatase: rsgA_1 (HEK616_49270), rsgA_2 (HEK616_58450).
2-trans,6-trans-Farnesal <=> Farnesoic acid. 2-trans,6-trans-Farnesal + NAD+ + H2O <=> Farnesoic acid + NADH + H+ (R08146, EC 1.2.1.3). Catalysed by aldehyde dehydrogenase (NAD+): HEK616_11690, HEK616_18110, HEK616_27900, HEK616_61070, HEK616_66140.
(S)-Malate <=> Glyoxylate. (S)-Malate + CoA <=> Acetyl-CoA + H2O + Glyoxylate (R00472, EC 2.3.3.9). Catalysed by malate synthase: aceB (HEK616_48780).
Maleic acid <=> Fumarate (R01087, EC 5.2.1.1). Catalysed by maleate isomerase: HEK616_05350.
L-Threonine <=> 2-Oxobutanoate. L-Threonine <=> 2-Oxobutanoate + Ammonia (R00996, EC 4.3.1.19). Catalysed by threonine dehydratase: HEK616_33470, HEK616_60580.
(Gal)1 (GlcNAc)2 (S)1 <=> (Gal)1 (GlcNAc)1 (S)1. G13074 + H2O <=> G01391 + N-Acetyl-D-glucosamine (R07809, EC 3.2.1.52). Catalysed by hexosaminidase: HEK616_04300, HEK616_05740, HEK616_61540.
(Gal)1 (GlcNAc)2 (S)2 <=> (Gal)1 (GlcNAc)1 (S)1. G13073 + H2O <=> G01391 + N-Acetyl-D-glucosamine 6-sulfate (R07810, EC 3.2.1.52). Catalysed by hexosaminidase: HEK616_04300, HEK616_05740, HEK616_61540.
L-Cystathionine <=> L-Cysteine. L-Cystathionine + H2O <=> L-Cysteine + Ammonia + 2-Oxobutanoate (R01001, EC 4.4.1.1). Catalysed by cystathionine gamma-lyase: HEK616_69170.
3,4-Dihydro-7-hydroxy-2-methylene-3-oxo-2H-1,4-benzoxazine-5-carboxylate <=> 3,4-Dihydro-7-methoxy-2-methylene-3-oxo-2H-1,4-benzoxazine-5-carboxylic acid (R11364, EC 2.1.1.-). Catalysed by O-methyltransferase: HEK616_06680.
N-Acetyl-D-mannosamine 6-phosphate <=> N-Acetylneuraminate 9-phosphate. N-Acetylneuraminate 9-phosphate + Orthophosphate <=> N-Acetyl-D-mannosamine 6-phosphate + Phosphoenolpyruvate + H2O (R04435, EC 2.5.1.56). Catalysed by N-acetylneuraminate synthase: HEK616_61380.
Very-long-chain acyl-CoA <=> Very-long-chain alpha-carboxyacyl-CoA. ATP + Very-long-chain acyl-CoA + HCO3- <=> ADP + Orthophosphate + Very-long-chain alpha-carboxyacyl-CoA (R13256, EC 6.4.1.-). Catalysed by acetyl-CoA/propionyl-CoA/long-chain acyl-CoA carboxylase, biotin carboxylase, biotin carboxyl carrier protein: HEK616_60970; propionyl-CoA/long-chain acyl-CoA carboxylase carboxyl transferase subunit: HEK616_60860; acyl-CoA carboxylase epsilon subunit: HEK616_60870.
(2R)-3-Sulfolactate <=> 3-Sulfopyruvate. (2R)-3-Sulfolactate + NAD+ <=> 3-Sulfopyruvate + NADH + H+ (R07136, EC 1.1.1.37). Catalysed by malate dehydrogenase: mdh.
L-Arginine <=> L-Ornithine + Urea. L-Arginine + H2O <=> L-Ornithine + Urea (R00551, EC 3.5.3.1). Catalysed by arginase: HEK616_80900.
3-Oxopropanoate <=> Acetyl-CoA. 3-Oxopropanoate + CoA + NAD+ <=> Acetyl-CoA + CO2 + NADH + H+ (R00705, EC 1.2.1.18, 1.2.1.27). Catalysed by malonate-semialdehyde dehydrogenase (acetylating) / methylmalonate-semialdehyde dehydrogenase: HEK616_06290.
3-Oxopropanoate <=> Acetyl-CoA. 3-Oxopropanoate + CoA + NADP+ <=> Acetyl-CoA + CO2 + NADPH + H+ (R00706, EC 1.2.1.18). Catalysed by malonate-semialdehyde dehydrogenase (acetylating) / methylmalonate-semialdehyde dehydrogenase: HEK616_06290.
Octaketide bicyclic intermediate <=> (S)-Chiral alcohol. Octaketide bicyclic intermediate + NADPH + H+ <=> (S)-Chiral alcohol + NADP+ (R09306, EC 1.1.1.-). Catalysed by ketoreductase RED1: HEK616_44430.
(S)-Chiral alcohol <=> (S)-Hemiketal (R09307). Catalysed by ketoreductase RED1: HEK616_44430.
(S)-Hemiketal <=> (S)-DNPA. (S)-Hemiketal <=> (S)-DNPA + H2O (R09308, EC 4.2.1.-). Catalysed by ketoreductase RED1: HEK616_44430.
Ascorbate <=> L-Ascorbate 6-phosphate. Protein N(pi)-phospho-L-histidine + Ascorbate <=> Protein histidine + L-Ascorbate 6-phosphate (R07671, EC 2.7.1.194). Catalysed by ascorbate PTS system EIIA or EIIAB component: HEK616_51210; ascorbate PTS system EIIC component: ulaA (HEK616_51200).
(GalNAc)2 (GlcA)1 (S)1 <=> DWA-2. G13043 + H2O <=> DWA-2 + N-Acetylgalactosamine (R07824, EC 3.2.1.35). Catalysed by hyaluronoglucosaminidase: HEK616_07440, HEK616_48660.
dTDP-3-methyl-4-oxo-2,6-dideoxy-D-glucose <=> dTDP-3-methyl-4-oxo-2,6-dideoxy-L-allose (R08934, EC 5.1.3.-). Catalysed by 5-epimerase: rfbC.
dTDP-4-oxo-2,6-dideoxy-D-allose <=> dTDP-4-oxo-2,6-dideoxy-L-mannose (R06433, EC 5.1.3.-). Catalysed by 5-epimerase: rfbC.
3-Aminopropanal <=> beta-Alanine. 3-Aminopropanal + NAD+ + H2O <=> beta-Alanine + NADH + H+ (R00904, EC 1.2.1.3). Catalysed by aldehyde dehydrogenase (NAD+): HEK616_11690, HEK616_18110, HEK616_27900, HEK616_61070, HEK616_66140.
L-Aspartate <=> (2S)-2-Nitrobutanedioate. L-Aspartate + 3 NADPH + 3 H+ + 3 Oxygen <=> (2S)-2-Nitrobutanedioate + 3 NADP+ + 4 H2O (R12907, EC 1.14.13.248). Catalysed by L-aspartate N-monooxygenase (nitrosuccinate-forming): HEK616_11390.
8-Amino-7-(carboxyamino)nonanoate <=> Dethiobiotin. 8-Amino-7-(carboxyamino)nonanoate + ATP <=> Dethiobiotin + ADP + Orthophosphate (R12934, EC 6.3.3.3). Catalysed by dethiobiotin synthetase: bioD.
UDP-N-acetyl-alpha-D-glucosamine <=> UDP-N-acetyl-2-amino-2-deoxy-D-glucuronate. UDP-N-acetyl-alpha-D-glucosamine + 2 NAD+ + H2O <=> UDP-N-acetyl-2-amino-2-deoxy-D-glucuronate + 2 NADH + 2 H+ (R00421, EC 1.1.1.136). Catalysed by UDP-N-acetyl-D-glucosamine dehydrogenase: HEK616_74680.
Decaprenol phosphate + UDP-N-acetyl-D-glucosamine <=> GlcNAc-pyrophosphoryldecaprenol. UDP-N-acetyl-D-glucosamine + Decaprenol phosphate <=> UMP + GlcNAc-pyrophosphoryldecaprenol (R12075, EC 2.7.8.35). Catalysed by UDP-GlcNAc:undecaprenyl-phosphate/decaprenyl-phosphate GlcNAc-1-phosphate transferase: HEK616_57230.
1D-myo-Inositol 3-phosphate <=> myo-Inositol. 1D-myo-Inositol 3-phosphate + H2O <=> myo-Inositol + Orthophosphate (R01187, EC 3.1.3.25). Catalysed by myo-inositol-1(or 4)-monophosphatase: HEK616_52130, HEK616_77440.
L-Tyrosine <=> 3,4-Dihydroxy-L-phenylalanine. L-Tyrosine + Oxygen <=> 3,4-Dihydroxy-L-phenylalanine + H2O (R00731, EC 1.14.18.1). Catalysed by tyrosinase: HEK616_78930.
L-Arginine <=> Guanidinoacetate. L-Arginine + Glycine <=> L-Ornithine + Guanidinoacetate (R00565, EC 2.1.4.1). Catalysed by glycine amidinotransferase: HEK616_21450.
2-Oxo-2,3-dihydrofuran-5-acetate <=> 3-Oxoadipate. 2-Oxo-2,3-dihydrofuran-5-acetate + H2O <=> 3-Oxoadipate (R02991, EC 3.1.1.24). Catalysed by 3-oxoadipate enol-lactonase / 4-carboxymuconolactone decarboxylase: HEK616_48200, HEK616_49720.
1-Acyl-sn-glycerol 3-phosphate <=> Phosphatidate. Phosphatidate + CoA <=> 1-Acyl-sn-glycerol 3-phosphate + Acyl-CoA (R02241, EC 2.3.1.51). Catalysed by 1-acyl-sn-glycerol-3-phosphate acyltransferase: HEK616_13750, HEK616_17390, HEK616_19950, HEK616_39640.
2-Hydroxy-5-methyl-1-naphthoate <=> 2,7-Dihydroxy-5-methyl-1-naphthoate. 2-Hydroxy-5-methyl-1-naphthoate + 2 Reduced ferredoxin + 2 H+ + Oxygen <=> 2,7-Dihydroxy-5-methyl-1-naphthoate + 2 Oxidized ferredoxin + H2O (R10796, EC 1.14.15.31). Catalysed by 2-hydroxy-5-methyl-1-naphthoate 7-hydroxylase: HEK616_08830, HEK616_79510.
dTDP-3-oxo-4,6-dideoxy-D-glucose <=> dTDP-3-amino-3,4,6-trideoxy-D-glucose. dTDP-3-oxo-4,6-dideoxy-D-glucose + L-Glutamate <=> dTDP-3-amino-3,4,6-trideoxy-D-glucose + 2-Oxoglutarate (R06426, EC 2.6.1.106). Catalysed by dTDP-3-amino-2,3,6-trideoxy-4-keto-D-glucose/dTDP-3-amino-3,4,6-trideoxy-alpha-D-glucose/dTDP-2,6-dideoxy-D-kanosamine transaminase: HEK616_47520.
dTDP-3-oxo-2,6-dideoxy-D-glucose <=> dTDP-2,6-dideoxy-D-kanosamine (R08928). Catalysed by dTDP-3-amino-2,3,6-trideoxy-4-keto-D-glucose/dTDP-3-amino-3,4,6-trideoxy-alpha-D-glucose/dTDP-2,6-dideoxy-D-kanosamine transaminase: HEK616_47520.
cis-4-Hydroxy-D-proline <=> 1-Pyrroline-4-hydroxy-2-carboxylate. cis-4-Hydroxy-D-proline + Acceptor <=> 1-Pyrroline-4-hydroxy-2-carboxylate + Reduced acceptor (R11428, EC 1.5.99.-). Catalysed by D-hydroxyproline dehydrogenase subunit beta: HEK616_28070; D-hydroxyproline dehydrogenase subunit alpha: HEK616_28090.
1-Pyrroline-4-hydroxy-2-carboxylate <=> 2,5-Dioxopentanoate. 1-Pyrroline-4-hydroxy-2-carboxylate + H2O <=> 2,5-Dioxopentanoate + Ammonia (R02280, EC 3.5.4.22). Catalysed by 1-pyrroline-4-hydroxy-2-carboxylate deaminase: HEK616_28100.
2,5-Dioxopentanoate <=> 2-Oxoglutarate. 2,5-Dioxopentanoate + NADP+ + H2O <=> 2-Oxoglutarate + NADPH + H+ (R00264, EC 1.2.1.3). Catalysed by aldehyde dehydrogenase (NAD+): HEK616_11690, HEK616_18110, HEK616_27900, HEK616_61070, HEK616_66140.
delta-Carotene <=> alpha-Carotene (R06962, EC 5.5.1.19). Catalysed by lycopene beta-cyclase: HEK616_76700.
Prephenate <=> 3-(4-Hydroxyphenyl)pyruvate. Prephenate + NAD+ <=> 3-(4-Hydroxyphenyl)pyruvate + CO2 + NADH + H+ (R01728, EC 1.3.1.12). Catalysed by prephenate dehydrogenase: HEK616_17370, HEK616_29460, HEK616_51610.
L-Ornithine <=> D-Ornithine (R00672, EC 5.1.1.10). Catalysed by amino-acid racemase: HEK616_29060.
L-Arogenate <=> L-Phenylalanine. L-Arogenate <=> L-Phenylalanine + H2O + CO2 (R00691, EC 4.2.1.51, 4.2.1.91). Catalysed by cyclohexadienyl dehydratase: pheC; prephenate dehydratase: HEK616_68680.
dTDP-4-oxo-6-deoxy-D-allose <=> dTDP-4-oxo-5-C-methyl-L-rhamnose. S-Adenosyl-L-methionine + dTDP-4-oxo-6-deoxy-D-allose <=> S-Adenosyl-L-homocysteine + dTDP-4-oxo-5-C-methyl-L-rhamnose (R11020, EC 2.1.1.-). Catalysed by C-methyltransferase: HEK616_47340.
N-Acetyl-D-mannosamine <=> N-Acetylneuraminate. N-Acetylneuraminate + Orthophosphate <=> N-Acetyl-D-mannosamine + Phosphoenolpyruvate + H2O (R01804, EC 2.5.1.56). Catalysed by N-acetylneuraminate synthase: HEK616_61380.
L-Glutamate 5-semialdehyde <=> L-Glutamate. L-Glutamate 5-semialdehyde + NADP+ + H2O <=> L-Glutamate + NADPH + H+ (R13148, EC 1.2.1.88). Catalysed by 1-pyrroline-5-carboxylate dehydrogenase: putA (HEK616_55120).
O-Acetyl-L-serine + Hydrogen sulfide <=> L-Cysteine. O-Acetyl-L-serine + Hydrogen sulfide <=> L-Cysteine + Acetate (R00897, EC 2.5.1.47). Catalysed by cysteine synthase: HEK616_21980.
Nitrite <=> Ammonia. Ammonia + 3 NAD+ + 2 H2O <=> Nitrite + 3 NADH + 3 H+ (R00787, EC 1.7.1.15). Catalysed by nitrite reductase (NADH) large subunit: HEK616_09360; nitrite reductase (NADH) small subunit: HEK616_09350.
Starch <=> D-Glucose 1-phosphate. Starch + Orthophosphate <=> Amylose + D-Glucose 1-phosphate (R02111, EC 2.4.1.1). Catalysed by 4-alpha-glucanotransferase: HEK616_07460; pullulanase: HEK616_12670.
Hexadecanoic acid <=> Palmitoyl-CoA. ATP + Hexadecanoic acid + CoA <=> AMP + Palmitoyl-CoA + Diphosphate (R01280, EC 6.2.1.3). Catalysed by long-chain-fatty-acid---CoA ligase: HEK616_04960, HEK616_08520, HEK616_13650, HEK616_18470, HEK616_23170, HEK616_26730, HEK616_44870, HEK616_46540, HEK616_73080.
